Fatty acid oxidation in Homo sapiens (part 2 of 3)
Subsystem of blankName (saracardoso/Metabolic_Models), a genome-scale metabolic model of Homo sapiens. It holds 455 reactions and 65 genes.

160. Fatty Acid Beta Oxidation (C14->C14Oh), Mitochondrial
   FAD + H2O + myristoyl-CoA => (S)-3-hydroxytetradecanoyl-CoA + FADH2  (mitochondria)
   Genes: ACADVL and HADHA
   Evidence: PMID 11427448

161. Transport of (S)-3-Hydroxytetradecanoyl Coenzyme A from Mitochondria into the Cytosol
   (S)-3-hydroxytetradecanoyl-CoA [mitochondria] <=> (S)-3-hydroxytetradecanoyl-CoA [cytosol]
   Genes: DBI
   Evidence: PMID 20511713, 11859412, 16908521, 8001684
   MetaNetX MNXR100743

162. Fatty Acid Beta Oxidation (C16->C16Oh), Mitochondrial
   FAD + H2O + palmitoyl-CoA => FADH2 + 3-Hydroxyhexadecanoyl Coenzyme A  (mitochondria)
   Genes: ACADVL and HADHA
   Evidence: PMID 9510849, 10657369

163. Transport of 3-Hydroxyhexadecanoylcoa from Mitochondria into the Cytosol
   3-Hydroxyhexadecanoyl Coenzyme A [mitochondria] <=> 3-Hydroxyhexadecanoyl Coenzyme A [cytosol]
   Genes: DBI
   Evidence: PMID 20511713, 11859412, 16908521, 8001684
   MetaNetX MNXR100586

164. Fatty Acid Beta Oxidation (C18->C18Oh), Mitochondrial
   FAD + H2O + stearoyl-CoA => FADH2 + (S)-3-Hydroxyoctadecanoyl Coenzyme A  (mitochondria)
   Genes: ACADVL and HADHA
   Evidence: PMID 11751554

165. Transport of (S)-3-Hydroxyoctadecanoyl Coenzyme A from Mitochondria into the Cytosol
   (S)-3-Hydroxyoctadecanoyl Coenzyme A [mitochondria] <=> (S)-3-Hydroxyoctadecanoyl Coenzyme A [cytosol]
   Genes: DBI
   Evidence: PMID 20511713, 11859412, 16908521, 8001684

166. Beta Oxidation of Fatty Acid, EC 4.2.1.74
   CoA + dihomo-gamma-linolenoyl-CoA + FAD + H2O + NAD+ => acetyl-CoA + FADH2 + gamma-linolenoyl-CoA + H+ + NADH  (mitochondria)
   Genes: ACADM or ACADS
   MetaNetX MNXR99339 Closed in the default model.

167. Beta Oxidation of Fatty Acid, EC 4.2.1.74
   5 CoA + gamma-linolenoyl-CoA + 5 H2O + 5 NAD+ + 2 O2 => 5 acetyl-CoA + 5 H+ + 2 H2O2 + 5 NADH + octanoyl-CoA  (mitochondria)
   Genes: ACADM or ACADS
   MetaNetX MNXR99326 Closed in the default model.

168. Fatty Acid Beta Oxidation (C18:3->C16:3), Mitochondrial
   CoA + FAD + gamma-linolenoyl-CoA + H2O + NAD+ => acetyl-CoA + FADH2 + H+ + NADH + 4,7,10-Hexadecatrienoyl Coenzyme A  (mitochondria)
   Genes: ACADVL and HADHA and HADHB
   Evidence: PMID 20195903, 20490924, 17143551

169. Fatty Acid Beta Oxidation (C16:3->C16:4), Mitochondrial
   FAD + 4,7,10-Hexadecatrienoyl Coenzyme A => FADH2 + 2,4,7,10-Hexadecatetraenoyl Coenzyme A  (mitochondria)
   Genes: ACADVL
   Evidence: PMID 17374501

170. Fatty Acid Beta Oxidation (C16:4->C16:3), Mitochondrial
   H+ + NADPH + 2,4,7,10-Hexadecatetraenoyl Coenzyme A => NADP+ + 3,7,10-Hexadecatrienoyl Coenzyme A  (mitochondria)
   Genes: DECR1
   Evidence: PMID 7818482

171. Isomerization (C16:3), Mitochondrial
   3,7,10-Hexadecatrienoyl Coenzyme A => 2,7,10-Hexadecatrienoyl Coenzyme A  (mitochondria)
   Genes: ECI1
   Evidence: PMID 15351645

172. Fatty Acid Beta Oxidation (C16:3->C14:2), Mitochondrial
   CoA + H2O + NAD+ + 2,7,10-Hexadecatrienoyl Coenzyme A => acetyl-CoA + H+ + NADH + 5,8-Tetradecadienoyl Coenzyme A  (mitochondria)
   Genes: HADHA and HADHB
   Evidence: PMID 20195903, 20490924, 17143551

173. Fatty Acid Beta Oxidation (C14:2->C12:2), Mitochondrial
   CoA + FAD + H2O + NAD+ + 5,8-Tetradecadienoyl Coenzyme A => acetyl-CoA + FADH2 + H+ + NADH + 3,6-Dodecadienoyl Coenzyme A  (mitochondria)
   Genes: ACADVL and HADHA and HADHB
   Evidence: PMID 20195903, 20490924, 17143551

174. Isomerization (C12:2), Mitochondrial
   3,6-Dodecadienoyl Coenzyme A => 2,6-Dodecadienoyl Coenzyme A  (mitochondria)
   Genes: ECI1
   Evidence: PMID 15351645

175. Fatty Acid Beta Oxidation (C12:2->C10:1), Mitochondrial
   CoA + H2O + NAD+ + 2,6-Dodecadienoyl Coenzyme A => 4-cis-decenoyl-CoA + acetyl-CoA + H+ + NADH  (mitochondria)
   Genes: ECHS1 and HADH and ACAA2
   Evidence: PMID 20195903, 20490924, 17143551

176. Acyl Coenzyme A Oxidase, EC 1.3.3.6
   4-cis-decenoyl-CoA + O2 => 2-trans-4-cis-decadienoyl-CoA + H2O2  (mitochondria)
   Genes: ACOX1
   Evidence: PMID 11356164, 7775433 Closed in the default model.

177. Reduction (C10:2->C10:1), Mitochondrial
   2-trans-4-cis-decadienoyl-CoA + H+ + NADPH => NADP+ + trans-3-decenoyl-CoA  (mitochondria)
   Genes: DECR1
   Evidence: PMID 7818482

178. Beta Oxidation Fatty Acid, EC 4.2.1.74
   (8Z,11Z,14Z,17Z)-eicosatetraenoyl-CoA + CoA + FAD + H2O + NAD+ => (6Z,9Z,12Z,15Z)-octadecatetraenoyl-CoA + acetyl-CoA + FADH2 + H+ + NADH  (mitochondria)
   Genes: ACADM or ACADS
   MetaNetX MNXR99341 Closed in the default model.

179. Beta Oxidation of Fatty Acid, EC 4.2.1.74
   (6Z,9Z,12Z,15Z)-octadecatetraenoyl-CoA + 5 CoA + FAD + 5 H2O + 5 NAD+ => 5 acetyl-CoA + FADH2 + 5 H+ + 5 NADH + octanoyl-CoA  (mitochondria)
   Genes: ACADM or ACADS
   MetaNetX MNXR99330 Closed in the default model.

180. Fatty Acid Beta Oxidation (C18:4->C16:4), Mitochondrial
   (6Z,9Z,12Z,15Z)-octadecatetraenoyl-CoA + CoA + FAD + H2O + NAD+ => acetyl-CoA + FADH2 + H+ + NADH + 4,7,10,13-Hexadecatetraenoyl Coenzyme A  (mitochondria)
   Genes: ACADVL and HADHA and HADHB
   Evidence: PMID 20195903, 20490924, 17143551

181. Fatty Acid Beta Oxidation (C16:4->C16:5), Mitochondrial
   FAD + 4,7,10,13-Hexadecatetraenoyl Coenzyme A => FADH2 + 2,4,7,10,13-Hexadecapentaenoyl Coenzyme A  (mitochondria)
   Genes: ACADVL
   Evidence: PMID 17374501

182. Fatty Acid Beta Oxidation (C16:5->C16:4), Mitochondrial
   H+ + NADPH + 2,4,7,10,13-Hexadecapentaenoyl Coenzyme A => NADP+ + 3,7,10,13-Hexadecatetraenoyl Coenzyme A  (mitochondria)
   Genes: DECR1
   Evidence: PMID 7818482

183. Isomerization (C16:4), Mitochondrial
   3,7,10,13-Hexadecatetraenoyl Coenzyme A => 2,7,10,13-Hexadecatetraenoyl Coenzyme A  (mitochondria)
   Genes: ECI1
   Evidence: PMID 15351645

184. Fatty Acid Beta Oxidation (C16:4->C14:3), Mitochondrial
   CoA + H2O + NAD+ + 2,7,10,13-Hexadecatetraenoyl Coenzyme A => acetyl-CoA + H+ + NADH + 5,8,11-Tetradecatrienoyl Coenzyme A  (mitochondria)
   Genes: HADHA and HADHB
   Evidence: PMID 20195903, 20490924, 17143551

185. Beta Oxidation of Long Chain Fatty Acid, EC 4.2.1.74
   (7Z,10Z,13Z,16Z)-docosatetraenoyl-CoA + CoA + FAD + H2O + NAD+ => acetyl-CoA + arachidonyl-CoA + FADH2 + H+ + NADH  (mitochondria)
   Genes: ACADM or ACADS
   MetaNetX MNXR99349 Closed in the default model.

186. Beta Oxidation of Long Chain Fatty Acid, EC 1.3.99.3
   arachidonyl-CoA + 9 CoA + 5 FAD + 9 H2O + 9 NAD+ => 10 acetyl-CoA + 5 FADH2 + 9 H+ + 9 NADH  (mitochondria)
   Genes: ACADM or ACADS
   Evidence: PMID 2565344, 3035565
   MetaNetX MNXR99340 Closed in the default model.

187. Beta Oxidation of Long Chain Fatty Acid, EC 4.2.1.74
   (4Z,7Z,10Z,13Z,16Z)-docosapentaenoyl-CoA + CoA + H2O + NAD+ + O2 => (5Z,8Z,11Z,14Z,17Z)-eicosapentaenoyl-CoA + acetyl-CoA + H+ + H2O2 + NADH  (mitochondria)
   Genes: ACADM or ACADS
   MetaNetX MNXR99352 Closed in the default model.

188. Beta Oxidation of Fatty Acid, EC 4.2.1.74
   (5Z,8Z,11Z,14Z,17Z)-eicosapentaenoyl-CoA + CoA + H2O + NAD+ => (6Z,9Z,12Z,15Z)-octadecatetraenoyl-CoA + acetyl-CoA + H+ + NADH  (mitochondria)
   Genes: ACADM or ACADS
   MetaNetX MNXR99344 Closed in the default model.

189. Beta Oxidation of Long Chain Fatty Acid, EC 4.2.1.74
   (4Z,7Z,10Z,13Z,16Z,19Z)-docosahexaenoyl-CoA + CoA + H2O + NAD+ => (5Z,8Z,11Z,14Z,17Z)-eicosapentaenoyl-CoA + acetyl-CoA + H+ + NADH  (mitochondria)
   Genes: ACADM or ACADS
   Evidence: PMID 2565344, 3035565
   MetaNetX MNXR99356 Closed in the default model.

190. Beta Oxidation of Long Chain Fatty Acid, EC 4.2.1.74
   (15Z)-tetracosenoyl-CoA + 3 CoA + 3 H2O + 3 NAD+ + 3 O2 => 3 acetyl-CoA + 3 H+ + 3 H2O2 + 3 NADH + oleoyl-CoA  (peroxisome)
   Genes: (ACAA1 and HSD17B4 and ACOX1) or (ACAA1 and EHHADH and ACOX1)
   MetaNetX MNXR99361

191. Acetyl Coenzyme A C-Acyltransferase, EC 2.3.1.16
   3-oxo-all-cis-6,9,12,15,18-tetracosapentaenoyl-CoA + CoA + 2 H+ <=> acetyl-CoA + (7Z,10Z,13Z,16Z)-docosatetraenoyl-CoA  (peroxisome)
   Genes: ACAA1
   Evidence: PMID 11734209

192. Beta Oxidation of Long Chain Fatty Acid, EC 4.2.1.74
   CoA + H2O + NAD+ + O2 + (7Z,10Z,13Z,16Z)-docosatetraenoyl-CoA => acetyl-CoA + arachidonyl-CoA + H+ + H2O2 + NADH  (peroxisome)
   Genes: (ACAA1 and HSD17B4 and ACOX1) or (ACAA1 and EHHADH and ACOX1)
   MetaNetX MNXR99350

193. Palmitoyl Coenzyme A:L-Carnitine O-Palmitoyltransferase, EC 2.3.1.21
   arachidonyl-CoA + L-carnitine => CoA + arachidonyl-carnitine  (peroxisome)
   Genes: CPT1A and CPT2
   Evidence: PMID 1735445, 1988962, 2355017, 6361812, 7892212
   MetaNetX MNXR96400 Closed in the default model.

194. Beta Oxidation of Long Chain Fatty Acid, EC 4.2.1.74
   (9Z,12Z,15Z,18Z)-tetracosatetraenoyl-CoA + CoA + H2O + NAD+ + O2 => acetyl-CoA + H+ + H2O2 + NADH + (7Z,10Z,13Z,16Z)-docosatetraenoyl-CoA  (peroxisome)
   Genes: (ACAA1 and HSD17B4 and ACOX1) or (ACAA1 and EHHADH and ACOX1)
   MetaNetX MNXR99363

195. Beta Oxidation of Long Chain Fatty Acid, EC 4.2.1.74
   (9Z,12Z,15Z,18Z,21Z)-tetracosapentaenoyl-CoA + CoA + H2O + NAD+ + O2 => acetyl-CoA + H+ + H2O2 + NADH + (7Z,10Z,13Z,16Z,19Z)-docosapentaenoyl-CoA  (peroxisome)
   Genes: (ACAA1 and HSD17B4 and ACOX1) or (ACAA1 and EHHADH and ACOX1)
   MetaNetX MNXR99364

196. Beta Oxidation of Long Chain Fatty Acid, EC 4.2.1.74
   (6Z,9Z,12Z,15Z,18Z)-tetracosapentaenoyl-CoA + CoA + H2O + NAD+ + O2 => (4Z,7Z,10Z,13Z,16Z)-docosapentaenoyl-CoA + acetyl-CoA + H+ + H2O2 + NADH  (peroxisome)
   Genes: (ACAA1 and HSD17B4 and ACOX1) or (ACAA1 and EHHADH and ACOX1)
   MetaNetX MNXR99365

197. Beta Oxidation of Long Chain Fatty Acid, EC 4.2.1.74
   (4Z,7Z,10Z,13Z,16Z)-docosapentaenoyl-CoA + CoA + H2O + NAD+ + O2 => acetyl-CoA + H+ + H2O2 + NADH + (5Z,8Z,11Z,14Z,17Z)-eicosapentaenoyl-CoA  (peroxisome)
   Genes: (ACAA1 and HSD17B4 and ACOX1) or (ACAA1 and EHHADH and ACOX1)
   MetaNetX MNXR99352

198. Beta Oxidation of Long Chain Fatty Acid, EC 4.2.1.74
   CoA + H2O + NAD+ + (5Z,8Z,11Z,14Z,17Z)-eicosapentaenoyl-CoA => acetyl-CoA + H+ + NADH + (6Z,9Z,12Z,15Z)-octadecatetraenoyl-CoA  (peroxisome)
   Genes: (ACAA1 and EHHADH and ACOX1) or (ACAA1 and HSD17B4 and ACOX1)
   MetaNetX MNXR99344

199. Beta Oxidation of Long Chain Fatty Acid, EC 4.2.1.74
   5 CoA + 5 H2O + 5 NAD+ + O2 + (6Z,9Z,12Z,15Z)-octadecatetraenoyl-CoA => 5 acetyl-CoA + 5 H+ + H2O2 + 5 NADH + octanoyl-CoA  (peroxisome)
   Genes: (ACAA1 and HSD17B4 and ACOX1) or (ACAA1 and EHHADH and ACOX1)
   MetaNetX MNXR99331

200. Fatty Acid Beta Oxidation (C8->C6), Peroxisomal
   CoA + H2O + NAD+ + O2 + octanoyl-CoA => acetyl-CoA + H+ + H2O2 + hexanoyl-CoA + NADH  (peroxisome)
   Genes: ACAA1 and EHHADH and HSD17B4 and ACOX1
   Evidence: PMID 11411544

201. Fatty Acid Beta Oxidation (C6->C4), Peroxisomal
   CoA + H2O + hexanoyl-CoA + NAD+ + O2 => acetyl-CoA + butyryl-CoA + H+ + H2O2 + NADH  (peroxisome)
   Genes: ACAA1 and EHHADH and HSD17B4 and ACOX1
   Evidence: PMID 11356164

202. Acylcoa Hydrolase, Peroxisome
   H2O + hexanoyl-CoA => CoA + H+ + Hexanoate (N-C6:0)  (peroxisome) Closed in the default model.

203. Fatty Acid Beta Oxidation (C18:4->C16:4), Peroxisomal
   CoA + H2O + NAD+ + O2 + (6Z,9Z,12Z,15Z)-octadecatetraenoyl-CoA => acetyl-CoA + H+ + H2O2 + NADH + 4,7,10,13-Hexadecatetraenoyl Coenzyme A  (peroxisome)
   Genes: ACAA1 and EHHADH and HSD17B4 and ACOX1
   Evidence: PMID 20558530

204. Fatty Acid Beta Oxidation (C16:4->C16:5), Peroxisomal
   O2 + 4,7,10,13-Hexadecatetraenoyl Coenzyme A => H2O2 + 2,4,7,10,13-Hexadecapentaenoyl Coenzyme A  (peroxisome)
   Genes: ACOX1
   Evidence: PMID 18536048, 17458872

205. Fatty Acid Beta Oxidation (C16:5->C16:4), Peroxisomal
   H+ + NADPH + 2,4,7,10,13-Hexadecapentaenoyl Coenzyme A => NADP+ + 3,7,10,13-Hexadecatetraenoyl Coenzyme A  (peroxisome)
   Genes: DECR2
   Evidence: PMID 11514237

206. Isomerization (C16:4), Peroxisomal
   3,7,10,13-Hexadecatetraenoyl Coenzyme A => 2,7,10,13-Hexadecatetraenoyl Coenzyme A  (peroxisome)
   Genes: EHHADH or ECI2
   Evidence: PMID 1495956, 2303409, 10419495, 3582650

207. Fatty Acid Beta Oxidation (C16:4->C14:3), Peroxisomal
   CoA + H2O + NAD+ + 2,7,10,13-Hexadecatetraenoyl Coenzyme A => acetyl-CoA + H+ + NADH + 5,8,11-Tetradecatrienoyl Coenzyme A  (peroxisome)
   Genes: ACAA1 and EHHADH and HSD17B4
   Evidence: PMID 7876265, 20558530

208. Fatty Acid Beta Oxidation (C14:3->C12:3), Peroxisomal
   CoA + H2O + NAD+ + O2 + 5,8,11-Tetradecatrienoyl Coenzyme A => acetyl-CoA + H+ + H2O2 + NADH + 3,6,9-Dodecatrienoyl Coenzyme A  (peroxisome)
   Genes: ACAA1 and EHHADH and HSD17B4 and ACOX1
   Evidence: PMID 20558530

209. Isomerization (C12:3), Peroxisomal
   3,6,9-Dodecatrienoyl Coenzyme A => 2,6,9-Dodecatrienoyl Coenzyme A  (peroxisome)
   Genes: EHHADH or ECI2
   Evidence: PMID 1495956, 2303409, 10419495, 3582650

210. Fatty Acid Beta Oxidation (C12:3->C10:2), Peroxisomal
   CoA + H2O + NAD+ + 2,6,9-Dodecatrienoyl Coenzyme A => acetyl-CoA + H+ + NADH + 4,7-Decadienoyl Coenzyme A  (peroxisome)
   Genes: ACAA1 and EHHADH and HSD17B4
   Evidence: PMID 20558530, 20064629

211. Fatty Acid Beta Oxidation (C10:2->C10:3), Peroxisomal
   O2 + 4,7-Decadienoyl Coenzyme A => H2O2 + 2,4,7-Decatrienoyl Coenzyme A  (peroxisome)
   Genes: ACOX1
   Evidence: PMID 18536048, 17458872

212. Fatty Acid Beta Oxidation (C10:3->C10:2), Peroxisomal
   H+ + NADPH + 2,4,7-Decatrienoyl Coenzyme A => NADP+ + 3,7-Decadienoyl Coenzyme A  (peroxisome)
   Genes: DECR2
   Evidence: PMID 11514237

213. Isomerization (C10:2), Peroxisomal
   3,7-Decadienoyl Coenzyme A => 2,7-Decadienoyl Coenzyme A  (peroxisome)
   Genes: EHHADH or ECI2
   Evidence: PMID 1495956, 2303409, 10419495, 3582650

214. Fatty Acid Beta Oxidation (C10:2->C8:1), Peroxisomal
   CoA + H2O + NAD+ + 2,7-Decadienoyl Coenzyme A => acetyl-CoA + H+ + NADH + 5-Octenoyl Coenzyme A  (peroxisome)
   Genes: ACAA1 and EHHADH and HSD17B4
   Evidence: PMID 20558530

215. Fatty Acid Beta Oxidation (C8:1->C6:1), Peroxisomal
   CoA + H2O + NAD+ + O2 + 5-Octenoyl Coenzyme A => acetyl-CoA + H+ + H2O2 + NADH + 3-Hexenoyl Coenzyme A  (peroxisome)
   Genes: ACAA1 and EHHADH and HSD17B4 and ACOX1
   Evidence: PMID 20558530

216. Isomerization (C6:1), Peroxisomal
   3-Hexenoyl Coenzyme A => (2E)-hexenoyl-CoA  (peroxisome)
   Genes: EHHADH or ECI2
   Evidence: PMID 1495956, 2303409, 10419495, 3582650

217. Fatty Acid Beta Oxidation (C6:1->C4:0), Peroxisomal
   (2E)-hexenoyl-CoA + CoA + H2O + NAD+ => acetyl-CoA + butyryl-CoA + H+ + NADH  (peroxisome)
   Genes: ACAA1 and EHHADH and HSD17B4
   Evidence: PMID 20064629

218. Fatty Acid Beta Oxidation (C22:5->C22:6), Peroxisomal
   (4Z,7Z,10Z,13Z,16Z)-docosapentaenoyl-CoA + O2 => H2O2 + 2,4,7,10,13,16-Docosahexenoyl Coenzyme A  (peroxisome)
   Genes: ACOX1
   Evidence: PMID 18536048, 17458872

219. Fatty Acid Beta Oxidation (C22:6->C22:5), Peroxisomal
   H+ + NADPH + 2,4,7,10,13,16-Docosahexenoyl Coenzyme A => NADP+ + 3,7,10,13,16-Docosapentenoyl Coenzyme A  (peroxisome)
   Genes: DECR2
   Evidence: PMID 11514237

220. Isomerization (C22:5), Peroxisomal
   3,7,10,13,16-Docosapentenoyl Coenzyme A => 2,7,10,13,16-Docosapentenoyl Coenzyme A  (peroxisome)
   Genes: EHHADH or ECI2
   Evidence: PMID 1495956, 2303409, 10419495, 3582650

221. Fatty Acid Beta Oxidation (C22:5->C20:4), Peroxisomal
   CoA + H2O + NAD+ + 2,7,10,13,16-Docosapentenoyl Coenzyme A => acetyl-CoA + H+ + NADH + 5,8,11,14-Eicosatetraenoyl Coenzyme A  (peroxisome)
   Genes: ACAA1 and EHHADH and HSD17B4
   Evidence: PMID 20064629

222. Fatty Acid Beta Oxidation (C20:4->C20:5), Peroxisomal
   O2 + 5,8,11,14-Eicosatetraenoyl Coenzyme A => H2O2 + 2,5,8,11,14-Eicosapentaenoyl Coenzyme A  (peroxisome)
   Genes: ACOX1
   Evidence: PMID 18536048, 17458872

223. Fatty Acid Beta Oxidation (C20:5->C18:4), Peroxisomal
   CoA + H2O + NAD+ + 2,5,8,11,14-Eicosapentaenoyl Coenzyme A => acetyl-CoA + H+ + NADH + 3,6,9,12-Octadecatetraenoyl Coenzyme A  (peroxisome)
   Genes: ACAA1 and EHHADH and HSD17B4
   Evidence: PMID 20064629

224. Isomerization (C18:4), Peroxisomal
   3,6,9,12-Octadecatetraenoyl Coenzyme A => 2,6,9,12-Octadecatetraenoyl Coenzyme A  (peroxisome)
   Genes: EHHADH or ECI2
   Evidence: PMID 1495956, 2303409, 10419495, 3582650

225. Fatty Acid Beta Oxidation (C18:4->C16:3), Peroxisomal
   CoA + H2O + NAD+ + 2,6,9,12-Octadecatetraenoyl Coenzyme A => acetyl-CoA + H+ + NADH + 4,7,10-Hexadecatrienoyl Coenzyme A  (peroxisome)
   Genes: ACAA1 and EHHADH and HSD17B4
   Evidence: PMID 20064629

226. Fatty Acid Beta Oxidation (C16:3->C16:4), Peroxisomal
   O2 + 4,7,10-Hexadecatrienoyl Coenzyme A => H2O2 + 2,4,7,10-Hexadecatetraenoyl Coenzyme A  (peroxisome)
   Genes: ACOX1
   Evidence: PMID 18536048, 17458872

227. Fatty Acid Beta Oxidation (C16:4->C16:3), Peroxisomal
   H+ + NADPH + 2,4,7,10-Hexadecatetraenoyl Coenzyme A => NADP+ + 3,7,10-Hexadecatrienoyl Coenzyme A  (peroxisome)
   Genes: DECR2
   Evidence: PMID 11514237

228. Isomerization (C16:3), Peroxisomal
   3,7,10-Hexadecatrienoyl Coenzyme A => 2,7,10-Hexadecatrienoyl Coenzyme A  (peroxisome)
   Genes: EHHADH or ECI2
   Evidence: PMID 1495956, 2303409, 10419495, 3582650

229. Fatty Acid Beta Oxidation (C16:3->C14:2), Peroxisomal
   CoA + H2O + NAD+ + 2,7,10-Hexadecatrienoyl Coenzyme A => acetyl-CoA + H+ + NADH + 5,8-Tetradecadienoyl Coenzyme A  (peroxisome)
   Genes: ACAA1 and EHHADH and HSD17B4
   Evidence: PMID 20558530

230. Fatty Acid Beta Oxidation (C14:2->C12:2), Peroxisomal
   CoA + H2O + NAD+ + O2 + 5,8-Tetradecadienoyl Coenzyme A => acetyl-CoA + H+ + H2O2 + NADH + 3,6-Dodecadienoyl Coenzyme A  (peroxisome)
   Genes: ACAA1 and EHHADH and HSD17B4 and ACOX1
   Evidence: PMID 20558530

231. Isomerization (C12:2), Peroxisomal
   3,6-Dodecadienoyl Coenzyme A => 2,6-Dodecadienoyl Coenzyme A  (peroxisome)
   Genes: EHHADH or ECI2
   Evidence: PMID 1495956, 2303409, 10419495, 3582650

232. Fatty Acid Beta Oxidation (C12:2->C10:1), Peroxisomal
   CoA + H2O + NAD+ + 2,6-Dodecadienoyl Coenzyme A => 4-cis-decenoyl-CoA + acetyl-CoA + H+ + NADH  (peroxisome)
   Genes: ACAA1 and EHHADH and HSD17B4
   Evidence: PMID 20558530

233. RE1519X, EC 1.3.99.13
   4-cis-decenoyl-CoA + FAD => 2-trans-4-cis-decadienoyl-CoA + FADH2  (peroxisome)
   Genes: ACOX3 or ACOX1
   Evidence: PMID 10407780, 11356167, 8973539 Closed in the default model.

234. Fatty Acid Beta Oxidation (C10:2->C10:1), Peroxisomal
   2-trans-4-cis-decadienoyl-CoA + H+ + NADPH => NADP+ + trans-3-decenoyl-CoA  (peroxisome)
   Genes: DECR2
   Evidence: PMID 11514237 Closed in the default model.

235. Fatty Acid Beta Oxidation (C10:1->C10:2), Peroxisomal
   4-cis-decenoyl-CoA + O2 => 2-trans-4-cis-decadienoyl-CoA + H2O2  (peroxisome)
   Genes: ACOX1
   Evidence: PMID 18536048, 17458872

236. Beta Oxidation of Long Chain Fatty Acid, EC 4.2.1.74
   (6Z,9Z,12Z,15Z,18Z,21Z)-tetracosahexaenoyl-CoA + CoA + H2O + NAD+ + O2 => (4Z,7Z,10Z,13Z,16Z,19Z)-docosahexaenoyl-CoA + acetyl-CoA + H+ + H2O2 + NADH  (peroxisome)
   Genes: (ACAA1 and HSD17B4 and ACOX1) or (ACAA1 and EHHADH and ACOX1)
   MetaNetX MNXR99366

237. Beta Oxidation of Long Chain Fatty Acid, EC 4.2.1.74
   (4Z,7Z,10Z,13Z,16Z,19Z)-docosahexaenoyl-CoA + CoA + H2O + NAD+ => acetyl-CoA + H+ + NADH + (5Z,8Z,11Z,14Z,17Z)-eicosapentaenoyl-CoA  (peroxisome)
   Genes: (ACAA1 and HSD17B4 and ACOX1) or (ACAA1 and EHHADH and ACOX1)
   MetaNetX MNXR99356

238. Beta Oxidation of Long Chain Fatty Acid, EC 4.2.1.74
   CoA + H2O + hexacosanoyl-CoA + NAD+ + O2 => acetyl-CoA + H+ + H2O2 + NADH + tetracosanoyl-CoA  (peroxisome)
   Genes: (ACAA1 and HSD17B4 and ACOX1) or (ACAA1 and EHHADH and ACOX1)
   MetaNetX MNXR99367

239. Beta Oxidation of Long Chain Fatty Acid, EC 4.2.1.74
   2 CoA + 2 H2O + 2 NAD+ + 2 O2 + tetracosanoyl-CoA => 2 acetyl-CoA + eicosanoyl-CoA + 2 H+ + 2 H2O2 + 2 NADH  (peroxisome)
   Genes: (ACAA1 and HSD17B4 and ACOX1) or (ACAA1 and EHHADH and ACOX1)
   MetaNetX MNXR99359

240. Beta Oxidation of Long Chain Fatty Acid, EC 4.2.1.74
   CoA + eicosanoyl-CoA + H2O + NAD+ + O2 => acetyl-CoA + H+ + H2O2 + NADH + stearoyl-CoA  (peroxisome)
   Genes: (ACAA1 and HSD17B4 and ACOX1) or (ACAA1 and EHHADH and ACOX1)
   MetaNetX MNXR99337

241. Beta Oxidation of Long Chain Fatty Acid, EC 2.3.1.16
   CoA + H2O + NAD+ + O2 + stearoyl-CoA => acetyl-CoA + H+ + H2O2 + NADH + palmitoyl-CoA  (peroxisome)
   Genes: (ACAA1 and HSD17B4 and ACOX1) or (ACAA1 and EHHADH and ACOX1)
   MetaNetX MNXR99314

242. Beta Oxidation of Long Chain Fatty Acid, EC 4.2.1.74
   4 CoA + 4 H2O + 4 NAD+ + 4 O2 + palmitoyl-CoA => 4 acetyl-CoA + 4 H+ + 4 H2O2 + 4 NADH + octanoyl-CoA  (peroxisome)
   Genes: (ACAA1 and HSD17B4 and ACOX1) or (ACAA1 and EHHADH and ACOX1)
   MetaNetX MNXR99298

243. Palmitoyl Coenzyme A:L-Carnitine O-Palmitoyltransferase, EC 2.3.1.21
   L-carnitine + palmitoyl-CoA => CoA + L-palmitoylcarnitine  (peroxisome)
   Genes: CPT1A and CPT2
   Evidence: PMID 1735445, 1988962, 2355017, 6361812, 7892212
   MetaNetX MNXR96384 Closed in the default model.

244. Fatty Acid Beta Oxidation (C16->C14), Peroxisomal
   CoA + H2O + NAD+ + O2 + palmitoyl-CoA => acetyl-CoA + H+ + H2O2 + myristoyl-CoA + NADH  (peroxisome)
   Genes: ACAA1 and EHHADH and HSD17B4 and ACOX1
   Evidence: PMID 11411544, 7876265
   MetaNetX MNXR99296

245. Fatty Acid Beta Oxidation (C14->C12), Peroxisomal
   CoA + H2O + myristoyl-CoA + NAD+ + O2 => acetyl-CoA + H+ + H2O2 + lauroyl-CoA + NADH  (peroxisome)
   Genes: ACAA1 and EHHADH and HSD17B4 and ACOX1
   Evidence: PMID 11411544
   MetaNetX MNXR99283

246. Fatty Acid Beta Oxidation (C12->C10), Peroxisomal
   CoA + H2O + lauroyl-CoA + NAD+ + O2 => acetyl-CoA + decanoyl-CoA + H+ + H2O2 + NADH  (peroxisome)
   Genes: ACAA1 and EHHADH and HSD17B4 and ACOX1
   Evidence: PMID 11411544
   MetaNetX MNXR99274

247. Fatty Acid Beta Oxidation (C10->C8), Peroxisomal
   CoA + decanoyl-CoA + H2O + NAD+ + O2 => acetyl-CoA + H+ + H2O2 + NADH + octanoyl-CoA  (peroxisome)
   Genes: ACAA1 and EHHADH and HSD17B4 and ACOX1
   Evidence: PMID 11411544
   MetaNetX MNXR99263

248. Fatty Acid Beta Oxidation (C24->C22), Peroxisomal
   CoA + H2O + NAD+ + O2 + tetracosanoyl-CoA => acetyl-CoA + docosanoyl-CoA + H+ + H2O2 + NADH  (peroxisome)
   Genes: ACAA1 and EHHADH and HSD17B4 and ACOX1
   Evidence: PMID 2117919

249. Fatty Acid Beta Oxidation (C22->C20), Peroxisomal
   CoA + docosanoyl-CoA + H2O + NAD+ + O2 => acetyl-CoA + eicosanoyl-CoA + H+ + H2O2 + NADH  (peroxisome)
   Genes: ACAA1 and EHHADH and HSD17B4 and ACOX1
   Evidence: PMID 11124748

250. Heptadecanoate Transport into the Mitochondria, EC 1.1.1.88
   heptadecanoylcarnitine [cytosol] <=> heptadecanoylcarnitine [mitochondria]
   Genes: SLC25A20
   Evidence: PMID 14598172
   MetaNetX MNXR100687

251. Lecithin-Cholesterol Acyltransferase, EC 2.3.1.43
   cholesterol + PC-LD pool => cholesterol-ester pool + 2-lysolecithin pool  (extracellular)
   Genes: LCAT
   Evidence: PMID 11435418, 11966470
   MetaNetX MNXR101020

252. Transport into the Mitochondria (Carnitine), EC 4.4.1.5
   (6Z,9Z)-octadecadienoylcarnitine [cytosol] <=> (6Z,9Z)-octadecadienoylcarnitine [mitochondria]
   Genes: SLC25A20
   MetaNetX MNXR101102

253. Transport into the Mitochondria (Carnitine)
   linoleic-carnitine [cytosol] <=> linoleic-carnitine [mitochondria]
   Genes: SLC25A20
   MetaNetX MNXR101106

254. Transport into the Mitochondria (Carnitine)
   gamma-linolenoylcarnitine [cytosol] <=> gamma-linolenoylcarnitine [mitochondria]
   Genes: SLC25A20
   MetaNetX MNXR101113

255. Transport into the Cytosol from Peroxisome (Carnitine)
   O-propanoylcarnitine [peroxisome] => O-propanoylcarnitine [cytosol]
   Evidence: PMID 7654220
   MetaNetX MNXR102418 Closed in the default model.

256. Transport into the Mitochondria from Cytosol (Carnitine)
   O-propanoylcarnitine [cytosol] <=> O-propanoylcarnitine [mitochondria]
   Genes: SLC25A20
   Evidence: PMID 7654220
   MetaNetX MNXR102418

257. Pentadecanoate Transport into the Mitochondria, EC 4.2.1.17
   pentadecanoylcarnitine [cytosol] <=> pentadecanoylcarnitine [mitochondria]
   Genes: SLC25A20
   Evidence: PMID 14598172
   MetaNetX MNXR103324

258. Transport into the Mitochondria (Carnitine), EC 2.4.99.7
   (6Z,9Z,12Z,15Z)-octadecatetraenoylcarnitine [cytosol] <=> (6Z,9Z,12Z,15Z)-octadecatetraenoylcarnitine [mitochondria]
   Genes: SLC25A20
   MetaNetX MNXR104603

259. Transport into the Mitochondria (Carnitine)
   (9Z,12Z,15Z,18Z,21Z)-tetracosapentaenoylcarnitine [cytosol] <=> (9Z,12Z,15Z,18Z,21Z)-tetracosapentaenoylcarnitine [mitochondria]
   Genes: SLC25A20
   MetaNetX MNXR104786

260. Transport into the Mitochondria (Carnitine), EC 3.6.1.15
   (6Z,9Z,12Z,15Z,18Z)-tetracosapentaenoylcarnitine [cytosol] <=> (6Z,9Z,12Z,15Z,18Z)-tetracosapentaenoylcarnitine [mitochondria]
   Genes: SLC25A20
   MetaNetX MNXR104790

261. Transport into the Mitochondria (Carnitine)
   (9Z,12Z,15Z,18Z)-tetracosatetraenoylcarnitine [cytosol] <=> (9Z,12Z,15Z,18Z)-tetracosatetraenoylcarnitine [mitochondria]
   Genes: SLC25A20
   MetaNetX MNXR104794

262. Transport into the Mitochondria (Carnitine), EC 1.11.1.7
   (5Z,8Z,11Z,14Z,17Z)-eicosapentaenoylcarnitine [cytosol] <=> (5Z,8Z,11Z,14Z,17Z)-eicosapentaenoylcarnitine [mitochondria]
   Genes: SLC25A20
   MetaNetX MNXR104904

263. Transport into the Mitochondria (Carnitine), EC 2.7.1.28
   tetradecenoylcarnitine(5) [cytosol] <=> tetradecenoylcarnitine(5) [mitochondria]
   Genes: SLC25A20
   MetaNetX MNXR104751

264. Palmitoyl Coenzyme A:L-Carnitine O-Palmitoyltransferase, EC 2.3.1.21
   L-carnitine + linoleoyl-CoA => CoA + linoleic-carnitine  (peroxisome)
   Genes: CPT1A and CPT2
   Evidence: PMID 1735445, 1988962, 2355017, 6361812, 7892212
   MetaNetX MNXR101105 Closed in the default model.

265. Long-Chain-Fatty-Acid---Coa Ligase, EC 6.2.1.3
   ATP + CoA + palmitolate => AMP + PPi + (2E)-hexadecenoyl-CoA  (endoplasmic reticulum)
   Genes: ACSL4 or ACSL3 or ACSBG2 or SLC27A2 or ACSL1 or ACSL6 or ACSL5
   Evidence: PMID 8584017
   MetaNetX MNXR105452 Closed in the default model.

266. Long-Chain-Fatty-Acid---Coa Ligase, EC 6.2.1.3
   ATP + CoA + palmitolate => AMP + PPi + (2E)-hexadecenoyl-CoA  (cytosol)
   Genes: ACSL4 or ACSL3 or ACSBG2 or SLC27A2 or ACSL1 or ACSL6 or ACSL5
   Evidence: PMID 8584017
   MetaNetX MNXR105452 Closed in the default model.

267. Long-Chain-Fatty-Acid---Coa Ligase, EC 6.2.1.3
   ATP + CoA + 8 H+ + stearidonic acid => AMP + PPi + stearoyl-CoA  (endoplasmic reticulum)
   Genes: ACSL4 or ACSL3 or ACSBG2 or SLC27A2 or ACSL1 or ACSL6 or ACSL5
   Evidence: PMID 8584017 Closed in the default model.

268. Long-Chain-Fatty-Acid---Coa Ligase, EC 6.2.1.3
   ATP + CoA + linolenate => AMP + gamma-linolenoyl-CoA + PPi  (endoplasmic reticulum)
   Genes: ACSL4 or ACSL3 or ACSBG2 or SLC27A2 or ACSL1 or ACSL6 or ACSL5
   Evidence: PMID 8584017
   MetaNetX MNXR105453 Closed in the default model.

269. Long-Chain-Acyl Coenzyme A Dehydrogenase, EC 2.3.1.86
   3-oxooleoyl-CoA + CoA => acetyl-CoA + palmitoleoyl-CoA  (mitochondria)
   Genes: (HADHB and ACAA2) or (ACAA1 and HADHB)

270. RE1516X, EC 1.3.99.13
   FAD + linoleoyl-CoA => FADH2 + trans,cis,cis-2,9,12-octadecatrienoyl-CoA  (peroxisome)
   Genes: ACOX3 or ACOX1
   Evidence: PMID 10407780, 11356167, 8973539 Closed in the default model.

271. RE1517X, EC 1.3.99.13
   cis,cis-palmito-7,10-dienoyl-CoA + FAD => FADH2 + trans,cis,cis-2,7,10-hexadecatrienoyl-CoA  (peroxisome)
   Genes: ACOX3 or ACOX1
   Evidence: PMID 10407780, 11356167, 8973539 Closed in the default model.

272. RE1518X, EC 1.3.99.13
   cis,cis-myristo-5,8-dienoyl-CoA + FAD <=> FADH2 + trans-2-cis,cis-5,8-tetradecatrienoyl-CoA  (peroxisome)
   Genes: ACOX3 or ACOX1
   Evidence: PMID 10407780, 11356167, 8973539

273. Long-Chain-Fatty-Acid- Coenzyme A Ligase, EC 6.2.1.3
   ATP + CoA + palmitolate => AMP + palmitoleoyl-CoA + PPi  (mitochondria)
   Genes: ACSL4 or ACSL3 or ACSL1 or ACSL6 or ACSL5
   Evidence: PMID 10479480, 9784915 Closed in the default model.

274. RE2913X, EC 1.3.99.3
   FAD + palmitoleoyl-CoA => FADH2 + trans,cis-hexadeca-2,9-dienoyl-CoA  (peroxisome)
   Genes: ACOX3 or ACOX1
   Evidence: PMID 1047780, 11135616, 8973539 Closed in the default model.

275. RE2914X, EC 1.3.99.3
   (7Z)-tetradecenoyl-CoA + FAD => FADH2 + trans,cis-myristo-2,7-dienoyl-CoA  (peroxisome)
   Genes: ACOX3 or ACOX1
   Evidence: PMID 1047780, 11135616, 8973539 Closed in the default model.

276. Acyl Coenzyme A Oxidase, EC 1.3.3.6
   cis,cis-myristo-5,8-dienoyl-CoA + O2 => H2O2 + trans-2-cis,cis-5,8-tetradecatrienoyl-CoA  (mitochondria)
   Genes: ACOX1
   Evidence: PMID 10407780, 7775433 Closed in the default model.

277. Dodecenoyl Coenzyme A Isomerase, EC 5.3.3.8
   trans-2-cis,cis-5,8-tetradecatrienoyl-CoA <=> (3E,5Z,8Z)-Tetradecatrienoyl Coenzyme A  (mitochondria)
   Genes: EHHADH or ECI1 or ECI2
   Evidence: PMID 10407780, 7775433

278. RE3000M, EC 2.3.1.16
   (3E,5Z,8Z)-Tetradecatrienoyl Coenzyme A <=> Trans-2-Cis,Cis-4,8-Tetradecatrienoyl Coenzyme A  (mitochondria)
   Genes: ECH1
   Evidence: PMID 10407780, 7775433

279. 2,4-Dienoyl Coenzyme A Reductase (NADPH), EC 1.3.1.34
   H+ + NADPH + Trans-2-Cis,Cis-4,8-Tetradecatrienoyl Coenzyme A <=> NADP+ + Trans-3-Cis-8-Tetradecadienoyl Coenzyme A  (mitochondria)
   Genes: DECR1
   Evidence: PMID 10407780, 7775433

280. Dodecenoyl Coenzyme A Isomerase, EC 5.3.3.8
   Trans-2-Cis-8-Tetradecadienoyl Coenzyme A <=> Trans-3-Cis-8-Tetradecadienoyl Coenzyme A  (mitochondria)
   Genes: EHHADH or ECI1 or ECI2
   Evidence: PMID 10407780, 7775433

281. Enoyl Coenzyme A Hydratase, EC 4.2.1.17
   H2O + Trans-2-Cis-8-Tetradecadienoyl Coenzyme A <=> (3S)-3-Hydroxy-Cis-8-Tetradecenoyl Coenzyme A  (mitochondria)
   Genes: HADHA or EHHADH or ECHS1 or HADHB
   Evidence: PMID 10407780, 7775433

282. 3-Hydroxyacyl Coenzyme A Dehydrogenase, EC 1.1.1.35
   NAD+ + (3S)-3-Hydroxy-Cis-8-Tetradecenoyl Coenzyme A <=> H+ + NADH + 3-Oxo-Cis-8-Tetradecenoyl Coenzyme A  (mitochondria)
   Genes: HSD17B10 or EHHADH or HSD17B4 or HADH
   Evidence: PMID 10407780, 7775433

283. Phytanate- Coenzyme A Ligase, EC 6.2.1.24
   ATP + CoA + phytanic acid <=> AMP + PPi + 3(S)-Phytanoyl Coenzyme A  (peroxisome)
   Genes: SLC27A2
   Evidence: PMID 11356164

284. Phytanoyl Coenzyme A Dioxygenase, EC 1.14.11.18
   AKG + O2 + 3(S)-Phytanoyl Coenzyme A => CO2 + succinate + 3(S)-2-Hydroxyphytanoyl Coenzyme A  (peroxisome)
   Genes: PHYH
   Evidence: PMID 8954107

285. RE3072X, EC 1.2.1.3
   3(S)-2-Hydroxyphytanoyl Coenzyme A <=> 2(S)-pristanal + formyl-CoA  (peroxisome)
   Genes: HACL1
   Evidence: PMID 10468558

286. Long-Chain-Aldehyde Dehydrogenase, EC 1.2.1.48
   2(S)-pristanal + H2O + NAD+ <=> 2 H+ + NADH + pristanic acid  (peroxisome)
   Evidence: PMID 11356164, 9662422
   MetaNetX MNXR95747

287. Long-Chain-Fatty-Acid- Coenzyme A Ligase, EC 6.2.1.3
   ATP + CoA + pristanic acid <=> (2S)-pristanoyl-CoA + AMP + PPi  (peroxisome)
   Genes: ACSL4 or ACSL3 or SLC27A2 or ACSL1 or ACSL6 or ACSL5
   Evidence: PMID 11060359, 11356164

288. Fatty Acid Activation (C15), Peroxisomal
   ATP + CoA + pristanic acid => AMP + PPi + Pristanoyl Coenzyme A  (peroxisome)
   Genes: SLC27A2
   Evidence: PMID 11591435, 10198260
   MetaNetX MNXR99180 Closed in the default model.

289. Peroxisomal Lumped Long Chain Fatty Acid Oxidation, EC 3.1.4.17
   3 CoA + 3 H2O + 3 NAD+ + 2 O2 + Pristanoyl Coenzyme A => acetyl-CoA + 5 H+ + 2 H2O2 + 3 NADH + 2 propanoyl-CoA + 4,8-Dimethylnonanoyl Coenzyme A  (peroxisome)
   Genes: ACAA1 and ACOX3 and EHHADH and HSD17B4
   Evidence: PMID 11591435, 12814641, 15599942, 1679347, 7487879, 8188243
   MetaNetX MNXR102497

290. Carnitine Dimethyl Nonanoyl Transferase, Revsible, Peroxisomal, EC 2.3.1.7
   L-carnitine + 4,8-Dimethylnonanoyl Coenzyme A <=> CoA + 4,8-dimethylnonanoylcarnitine  (peroxisome)
   Genes: CROT or CRAT
   Evidence: PMID 15464416, 7829107
   MetaNetX MNXR96377

291. Peroxisomal Acyl Coenzyme A Thioesterase
   H2O + Pristanoyl Coenzyme A => CoA + H+ + pristanic acid  (peroxisome)
   Genes: ACOT2
   Evidence: PMID 10944470
   MetaNetX MNXR103327 Closed in the default model.

292. Fatty Acid Beta Oxidation (C15Br->C13Br), Peroxisomal
   CoA + H2O + NAD+ + O2 + Pristanoyl Coenzyme A => 4,8,12-trimethyltridecanoyl-CoA + H+ + H2O2 + NADH + propanoyl-CoA  (peroxisome)
   Genes: ACAA1 and ACOX3 and EHHADH and HSD17B4
   Evidence: PMID 11591435

293. Fatty Acid Beta Oxidation (C13Br->C11Br), Peroxisomal
   4,8,12-trimethyltridecanoyl-CoA + CoA + H2O + NAD+ + O2 => acetyl-CoA + H+ + H2O2 + NADH + 2,6,10-Trimethyl Undecanoyl Coenzyme A  (peroxisome)
   Genes: ACAA1 and ACOX3 and EHHADH and HSD17B4
   Evidence: PMID 11591435

294. Fatty Acid Beta Oxidation (C11Br->C9Br), Peroxisomal
   CoA + H2O + NAD+ + O2 + 2,6,10-Trimethyl Undecanoyl Coenzyme A => H+ + H2O2 + NADH + propanoyl-CoA + 4,8-Dimethylnonanoyl Coenzyme A  (peroxisome)
   Genes: ACAA1 and ACOX3 and EHHADH and HSD17B4
   Evidence: PMID 11591435

295. RE3110R, EC 3.3.2.9
   (6Z,9Z,12Z,15Z)-octadecatetraenoyl-CoA + H+ + malonyl-CoA => CO2 + CoA + 3-keto-eicosa-8,11,14,17-all-cis-tetraenoyl-CoA  (endoplasmic reticulum)
   Genes: ELOVL5 or ELOVL1 or ELOVL6 or ELOVL2
   Evidence: PMID 10970790 Closed in the default model.

296. RE3112R, EC 3.1.3.59
   H+ + NADPH + 3-keto-eicosa-8,11,14,17-all-cis-tetraenoyl-CoA => NADP+ + 3(S)-hydroxy-all-cis-8,11,14,17-eicosatetraenoyl-CoA  (endoplasmic reticulum)
   Genes: ELOVL1
   Evidence: PMID 10970790 Closed in the default model.

297. RE3113R
   3(S)-hydroxy-all-cis-8,11,14,17-eicosatetraenoyl-CoA => H2O + eicosa-(2E,8Z,11Z,14Z,17Z)-pentaenoyl-CoA  (endoplasmic reticulum)
   Genes: ELOVL1
   Evidence: PMID 10970790 Closed in the default model.

298. RE3106R
   H+ + NADPH + eicosa-(2E,8Z,11Z,14Z,17Z)-pentaenoyl-CoA => (8Z,11Z,14Z,17Z)-eicosatetraenoyl-CoA + NADP+  (endoplasmic reticulum)
   Genes: ELOVL1
   Evidence: PMID 10970790 Closed in the default model.

299. RE3170R
   (8Z,11Z,14Z,17Z)-eicosatetraenoyl-CoA + H+ + malonyl-CoA => CO2 + CoA + 3-oxo-docosa-10,13,16,19-all-cis-tetraenoyl-CoA  (endoplasmic reticulum)
   Genes: ELOVL5 or ELOVL1 or ELOVL6 or ELOVL2
   Evidence: PMID 10970790 Closed in the default model.

300. RE3171R, EC 6.2.1.3
   H+ + NADPH + 3-oxo-docosa-10,13,16,19-all-cis-tetraenoyl-CoA => NADP+ + 3(S)-hydroxy-docosa-10,13,16,19-all-cis-tetraenoyl-CoA  (endoplasmic reticulum)
   Genes: ELOVL1
   Evidence: PMID 10970790 Closed in the default model.

301. RE3172R
   3(S)-hydroxy-docosa-10,13,16,19-all-cis-tetraenoyl-CoA => H2O + trans,cis,cis,cis,cis-2,10,13,16,19-docosapentaenoyl-CoA  (endoplasmic reticulum)
   Genes: ELOVL1
   Evidence: PMID 10970790 Closed in the default model.

302. RE3169R, EC 1.1.1.35
   H+ + NADPH + trans,cis,cis,cis,cis-2,10,13,16,19-docosapentaenoyl-CoA => 10,13,16,19-docosatetraenoyl-CoA + NADP+  (endoplasmic reticulum)
   Genes: ELOVL1
   Evidence: PMID 10970790 Closed in the default model.

303. RE3174R
   10,13,16,19-docosatetraenoyl-CoA + H+ + malonyl-CoA => CO2 + CoA + 3-oxo-tetracosa-12,15,18,21-all-cis-tetraenoyl-CoA  (endoplasmic reticulum)
   Genes: ELOVL5 or ELOVL1 or ELOVL6 or ELOVL2
   Evidence: PMID 10970790 Closed in the default model.

304. RE3175R
   H+ + NADPH + 3-oxo-tetracosa-12,15,18,21-all-cis-tetraenoyl-CoA => NADP+ + 3(S)-hydroxy-tetracosa-12,15,18,21-all-cis-tetraenoyl-CoA  (endoplasmic reticulum)
   Genes: ELOVL1
   Evidence: PMID 10970790 Closed in the default model.